Path2Models BMID000000140529: Toluene degradation
Organism: Nitrosomonas sp. AL212
4 reactions and 5 genes.
The model assigns no subsystems; reactions are grouped by the KEGG pathway of their KEGG reaction, so a group may be only a fragment of its pathway. Arrows are two-way because the pipeline did not curate directions.

1. 4-cresol:acceptor oxidoreductase (methyl-hydroxylating), EC 1.17.99.1
   4 reduced ferredoxin + 4-hydroxybenzaldehyde ⇌ 4 oxidized ferredoxin + H2O + 4-methylphenol  (intracellular)
   Genes: NAL212_2695

2. Toluene,NADPH:oxogen oxidoreductase (3-hydroxylating), EC 1.14.13.-
   H2O + 3-phenylphenol + NADP(+) ⇌ H(+) + dioxygen + NADPH + toluene  (intracellular)
   Genes: NAL212_0622

3. Aromatic alcohol:NAD+ oxidoreductase, EC 1.1.1.1, 1.1.1.245, 1.1.1.90
   H(+) + NADH(2-) + benzaldehyde ⇌ benzyl alcohol + NAD(+)  (intracellular)
   Genes: NAL212_2696 or MetaCyc_GHZ8_2572_MONOMER

4. 4-hydroxybenzaldehyde:NAD+ oxidoreductase, EC 1.17.1.4, 1.2.1.28, 1.2.1.64, 1.2.1.67
   H2O + 4-hydroxybenzaldehyde + NAD(+) ⇌ 2 H(+) + NADH(2-) + 4-hydroxybenzoate  (intracellular)
   Genes: MetaCyc_GHZ8_2573_MONOMER